One subsystem of 678932.3 (emmamglass/ProbioticsAndWomensHealth), a genome-scale metabolic model of Auritidibacter ignavus: 17 reactions and 14 genes.
The model file names no subsystems; reactions are grouped by the subsystem or pathway that their identifiers have in BiGG, VMH, KEGG or MetaCyc, so a group may be only a fragment of its pathway.
Gene identifiers with a prefix, such as aul:DCC27_001920, appear to be sequence matches in KEGG and can belong to other species.

reaction | equation | compartment | EC | gene rule | PMID
(R)-2,3-Dihydroxy-3-methylbutanoate:NADP+ oxidoreductase | NADP + 2,3-Dihydroxy-isovalerate <-> NADPH + H+ + 2-Oxo-3-hydroxyisovalerate | cytosol | 1.1.1.86 | aul:DCC27_001920 | -
(S)-2-Acetolactate methylmutase | (2S)-2-hydroxy-2-methyl-3-oxobutanoate <-> 2-Oxo-3-hydroxyisovalerate | cytosol | 1.1.1.86, 5.4.99.3 | aul:DCC27_001920 | -
(R)-2,3-Dihydroxy-3-methylpentanoate:NADP+ oxidoreductase | 2,3-Dihydroxy-3-methylvalerate + NADP <-> NADPH + H+ + (R)-3-Hydroxy-3-methyl-2-oxopentanoate | cytosol | 1.1.1.86 | aul:DCC27_001920 | -
(S)-2-Aceto-2-hydroxybutanoate:NADP+ oxidoreductase (isomerizing) | 2-Aceto-2-hydroxybutanoate <-> (R)-3-Hydroxy-3-methyl-2-oxopentanoate | cytosol | 1.1.1.86, 5.4.99.3 | aul:DCC27_001920 | -
Valine--Pyruvate Aminotransferase | L-Valine + Pyruvate <-> L-Alanine + 3-Methyl-2-oxobutanoate | cytosol | 2.6.1.66 | aul:DCC27_000750 | -
2-Isopropylmalate Synthase | H2O + Acetyl-CoA + 3-Methyl-2-oxobutanoate -> CoA + H+ + 2-Isopropylmalate | cytosol | 2.3.3.13, 4.1.3.12 | aul:DCC27_003870 | -
Isopropylmalate Isomerase | 2-Isopropylmalate <-> 2-Isopropylmaleate + H2O | cytosol | 4.2.1.33 | aul:DCC27_001975 or aul:DCC27_001980 | -
Isopropylmalate Isomerase | 3-Isopropylmalate <-> H2O + 2-Isopropylmaleate | cytosol | 4.2.1.33 | aul:DCC27_001975 or aul:DCC27_001980 | -
(S)-2-acetolactate pyruvate-lyase (carboxylating) | 2 Pyruvate + H+ -> CO2 + (2S)-2-hydroxy-2-methyl-3-oxobutanoate | cytosol | 2.2.1.6, 4.1.3.18 | req:REQ_09650 or aul:DCC27_010285 or aul:DCC27_001910 or aul:DCC27_001915 or ldn:H9L06_06635 or leu:Leucomu_14095 or aul:DCC27_010730 | -
(R)-2,3-Dihydroxy-3-methylbutanoate:NADP+ oxidoreductase (isomerizing) | (2S)-2-hydroxy-2-methyl-3-oxobutanoate + NADPH + H+ <-> (2R)-2,3-dihydroxy-3-methylbutanoate + NADP | cytosol | 1.1.1.86 | aul:DCC27_001920 | -
(R)-2,3-Dihydroxy-3-methylbutanoate hydro-lyase | (2R)-2,3-dihydroxy-3-methylbutanoate -> H2O + 3-Methyl-2-oxobutanoate | cytosol | 4.2.1.9 | aul:DCC27_001905 | -
(R)-2-Methylmalate Hydro-Lyase | D-Citramalate <-> H2O + Citraconate | cytosol | 4.2.1.35 | aul:DCC27_001975 or aul:DCC27_001980 | -
2-methylmaleate hydratase | Citraconate + H2O <-> D-erythro-3-Methylmalate | cytosol | - | aul:DCC27_001975 or aul:DCC27_001980 | -
(2R,3S)-3-methylmalate:NAD+ oxidoreductase | NAD + D-erythro-3-Methylmalate -> NADH + CO2 + 2-Oxobutyrate | cytosol | 1.1.1.85 | aul:DCC27_001935 | -
Acetolactate Synthase | Pyruvate + H+ + 2-Oxobutyrate <-> CO2 + 2-Aceto-2-hydroxybutanoate | cytosol | 2.2.1.6 | req:REQ_09650 or aul:DCC27_010285 or aul:DCC27_001910 or aul:DCC27_001915 or ldn:H9L06_06635 or leu:Leucomu_14095 or aul:DCC27_010730 | -
(2R,3S)-3-isopropylmalate:NAD+ oxidoreductase | NAD + 3-Isopropylmalate <-> 2-isopropyl-3-oxosuccinate + NADH + H+ | cytosol | 1.1.1.85 | aul:DCC27_001935 | -
Dihydroxy-Acid Dehydratase | 2,3-Dihydroxy-3-methylvalerate -> H2O + 3MOP | cytosol | 4.2.1.9 | aul:DCC27_001905 | -

Subsystem: Valine, leucine and isoleucine biosynthesis